. (ModelSEED/MicrobiomeNotebooks): Glycine, serine and threonine metabolism
Organism: Bacteroides caccae ATCC 43185
22 reactions and 23 genes.
The model file names no subsystems; reactions are grouped by the subsystem or pathway that their identifiers have in BiGG, VMH, KEGG or MetaCyc, so a group may be only a fragment of its pathway.

- ATP + L-Aspartate <=> ADP + 4-Phospho-L-aspartate in the cytosol. ATP:L-aspartate 4-phosphotransferase (EC 2.7.2.4), encoded by BGJBIG_06580 or BGJBIG_15270 or BGJBIG_17725.
- NADPH + H+ + 4-Phospho-L-aspartate => NADP + Phosphate + L-Aspartate4-semialdehyde in the cytosol. L-Aspartate-4-semialdehyde:NADP+ oxidoreductase (phosphorylating) (EC 1.2.1.11), encoded by BGJBIG_05235.
- NAD + L-Homoserine <=> NADH + H+ + L-Aspartate4-semialdehyde in the cytosol. L-Homoserine:NAD+ oxidoreductase (EC 1.1.1.3), encoded by BGJBIG_06580.
- NADP + L-Homoserine <=> NADPH + H+ + L-Aspartate4-semialdehyde in the cytosol. L-Homoserine:NADP+ oxidoreductase (EC 1.1.1.3), encoded by BGJBIG_06580.
- ATP + Glycerate => ADP + H+ + 3-Phosphoglycerate in the cytosol. ATP:(R)-glycerate 3-phosphotransferase (EC 2.7.1.31), encoded by BGJBIG_15655.
- NAD + 3-Phosphoglycerate <=> NADH + H+ + 3-Phosphonooxypyruvate in the cytosol. 3-Phospho-D-glycerate:NAD+ 2-oxidoreductase (EC 1.1.1.95), encoded by BGJBIG_11495 or BGJBIG_11760.
- 2-Oxoglutarate + phosphoserine <=> L-Glutamate + 3-Phosphonooxypyruvate in the cytosol. 3-Phosphoserine:2-oxoglutarate aminotransferase (EC 2.6.1.52), encoded by BGJBIG_11755.
- H2O + phosphoserine => Phosphate + L-Serine in the cytosol. O-phospho-L-serine phosphohydrolase (EC 3.1.3.3), encoded by BGJBIG_13600.
- L-Serine => NH3 + Pyruvate in the cytosol. L-serine ammonia-lyase (EC 4.2.1.13, 4.3.1.17, 4.3.1.19), encoded by BGJBIG_09380 and BGJBIG_09380.
- Pyruvate + L-Serine => L-Alanine + Hydroxypyruvate in the cytosol. L-Serine:pyruvate aminotransferase (EC 2.6.1.51), no gene assigned.
- NAD + Glycerate <=> NADH + H+ + Hydroxypyruvate in the cytosol. D-Glycerate:NAD+ 2-oxidoreductase (EC 1.1.1.26, 1.1.1.29, 1.1.1.81), encoded by BGJBIG_11495.
- H2O + Glycine + 5-10-Methylenetetrahydrofolate <=> L-Serine + Tetrahydrofolate in the cytosol. 5,10-Methylenetetrahydrofolate:glycine hydroxymethyltransferase (EC 2.1.2.1), encoded by BGJBIG_12835.
- L-Serine + Indoleglycerol phosphate => H2O + L-Tryptophan + Glyceraldehyde3-phosphate in the cytosol. L-serine hydro-lyase [adding 1-C-(indol-3-yl)glycerol 3-phosphate; L-tryptophan and glyceraldehyde-3-phosphate-forming] (EC 4.2.1.20), encoded by BGJBIG_14570 and BGJBIG_14540.
- Tetrahydrofolate + S-Aminomethyldihydrolipoylprotein => NH3 + 5-10-Methylenetetrahydrofolate + Dihydrolipolprotein in the cytosol. S-aminomethyldihydrolipoylprotein:(6S)-tetrahydrofolate aminomethyltransferase (ammonia-forming) (EC 2.1.2.10), encoded by BGJBIG_09070 and BGJBIG_01235.
- NAD + Dihydrolipolprotein <=> NADH + H+ + Lipoylprotein in the cytosol. dihydrolipoylprotein:NAD+ oxidoreductase (EC 1.8.1.4), encoded by BGJBIG_03660.
- Glycine + H+ + Lipoylprotein => CO2 + S-Aminomethyldihydrolipoylprotein in the cytosol. glycine:lipoylprotein oxidoreductase (decarboxylating and acceptor-aminomethylating) (EC 1.4.4.2), encoded by BGJBIG_11790.
- H2O + O-Phospho-L-homoserine => Phosphate + L-Threonine in the cytosol. O-phospho-L-homoserine phosphate-lyase (adding water;L-threonine-forming) (EC 4.2.3.1, 4.2.99.2), encoded by BGJBIG_06590.
- NAD + L-Threonine <=> NADH + H+ + L-2-Amino-acetoacetate in the cytosol. L-Threonine:NAD+ oxidoreductase (EC 1.1.1.103), encoded by BGJBIG_15245.
- L-Threonine <=> Glycine + Acetaldehyde in the cytosol. L-threonine acetaldehyde-lyase (glycine-forming) (EC 4.1.2.5), encoded by BGJBIG_17190.
- L-Allothreonine <=> Glycine + Acetaldehyde in the cytosol. L-Allothreonine acetaldehyde-lyase (EC 4.1.2.48, 4.1.2.49, 4.1.2.5), encoded by BGJBIG_17190.
- Acetyl-CoA + Glycine => CoA + L-2-Amino-acetoacetate in the cytosol. Acetyl-CoA:glycine C-acetyltransferase (EC 2.3.1.29), encoded by BGJBIG_15250.
- NAD + Choline <=> NADH + H+ + Betaine aldehyde in the cytosol. choline dehydrogenase (EC 1.1.1.1), encoded by BGJBIG_08840 or BGJBIG_14530.